Cardiolipin Biosynthesis CL(22:5(4Z,7Z,10Z,13Z,16Z)/18:1(9Z)/18:1(9Z)/22:5(4Z,7Z,10Z,13Z,16Z)) (SMP0241299)

Organism: Homo sapiens
Category: Metabolic

Description:
Cardiolipin (CL) is an important component of the inner mitochondrial membrane where it constitutes about 20% of the total lipid composition. It is essential for the optimal function of numerous enzymes that are involved in mitochondrial energy metabolism (Wikipedia). Cardiolipin biosynthesis occurs mainly in the mitochondria, but there also exists an alternative synthesis route for CDP-diacylglycerol that takes place in the endoplasmic reticulum. This second route may supplement this pathway. All membrane-localized enzymes are coloured dark green in the image. First, dihydroxyacetone phosphate (or glycerone phosphate) from glycolysis is used by the cytosolic enzyme glycerol-3-phosphate dehydrogenase [NAD(+)] to synthesize sn-glycerol 3-phosphate. Second, the mitochondrial outer membrane enzyme glycerol-3-phosphate acyltransferase esterifies an acyl-group to the sn-1 position of sn-glycerol 3-phosphate to form 1-acyl-sn-glycerol 3-phosphate (lysophosphatidic acid or LPA). Third, the enzyme 1-acyl-sn-glycerol-3-phosphate acyltransferase converts LPA into phosphatidic acid (PA or 1,2-diacyl-sn-glycerol 3-phosphate) by esterifying an acyl-group to the sn-2 position of the glycerol backbone. PA is then transferred to the inner mitochondrial membrane to continue cardiolipin synthesis. Fourth, magnesium-dependent phosphatidate cytidylyltransferase catalyzes the conversion of PA into CDP-diacylglycerol. Fifth, CDP-diacylglycerol--glycerol-3-phosphate 3-phosphatidyltransferase synthesizes phosphatidylglycerophosphate (PGP). Sixth, phosphatidylglycerophosphatase and protein-tyrosine phosphatase dephosphorylates PGP to form phosphatidylglycerol (PG). Last, cardiolipin synthase catalyzes the synthesis of cardiolipin by transferring a phosphatidyl group from a second CDP-diacylglycerol to PG. It requires a divalent metal cation cofactor.

Reactions among these elements:
1. Dihydroxyacetone phosphate + NADH => Glycerol 3-phosphate + NAD; catalysed by Glycerol-3-phosphate dehydrogenase [NAD(+)], cytoplasmic (GPD1)
2. Osbondoyl-CoA + Glycerol 3-phosphate => Coenzyme A + LysoPA(22:5(4Z,7Z,10Z,13Z,16Z)/0:0); catalysed by Glycerol-3-phosphate acyltransferase (GPAM)
3. LysoPA(22:5(4Z,7Z,10Z,13Z,16Z)/0:0) + Oleoyl-CoA => PA(22:5(4Z,7Z,10Z,13Z,16Z)/18:1(9Z)) + Coenzyme A; catalysed by 1-Acyl-sn-glycerol-3-phosphate acyltransferase epsilon (AGPAT5)
4. Cytidine triphosphate + PA(22:5(4Z,7Z,10Z,13Z,16Z)/18:1(9Z)) => Pyrophosphate + CDP-DG(22:5(4Z,7Z,10Z,13Z,16Z)/18:1(9Z)); catalysed by Phosphatidate cytidylyltransferase 2 (CDS2)
5. CDP-DG(22:5(4Z,7Z,10Z,13Z,16Z)/18:1(9Z)) + Glycerol 3-phosphate => PGP(22:5(4Z,7Z,10Z,13Z,16Z)/18:1(9Z)) + Cytidine monophosphate; catalysed by CDP-diacylglycerol--glycerol-3-phosphate 3-phosphatidyltransferase, mitochondrial (PGS1)

Proteins:
Glycerol-3-phosphate dehydrogenase [NAD(+)], cytoplasmic (GPD1, P21695); 1-Acyl-sn-glycerol-3-phosphate acyltransferase epsilon (AGPAT5, Q9NUQ2); Phosphatidate cytidylyltransferase 2 (CDS2, O95674); CDP-diacylglycerol--glycerol-3-phosphate 3-phosphatidyltransferase, mitochondrial (PGS1, Q32NB8); Phosphatidylglycerophosphatase and protein-tyrosine phosphatase 1 (PTPMT1, Q8WUK0); Cardiolipin synthase (CRLS1, Q9UJA2); Glycerol-3-phosphate acyltransferase

Genes in the diagram:
GPAM

Metabolites:
CDP-DG(18:1(9Z)/22:5(4Z,7Z,10Z,13Z,16Z)); CDP-DG(22:5(4Z,7Z,10Z,13Z,16Z)/18:1(9Z)); Coenzyme A; Cytidine monophosphate; Cytidine triphosphate; Dihydroxyacetone phosphate; Glycerol 3-phosphate; Hydrogen Ion; LysoPA(22:5(4Z,7Z,10Z,13Z,16Z)/0:0); NAD; NADH; Oleoyl-CoA; Osbondoyl-CoA; PA(22:5(4Z,7Z,10Z,13Z,16Z)/18:1(9Z)); PG(16:0/16:0); PGP(22:5(4Z,7Z,10Z,13Z,16Z)/18:1(9Z)); Phosphate; Pyrophosphate; Water

References:
PMID 16678169, PMID 21173190, PMID 22409430, PMID 16460752, PMID 24549054, PMID 7772607, PMID 14702039, PMID 17974005